bin_009 (David-Lee86/min-com-choc): preQ0 biosynthesis
Organism: an organism or community that the file does not name
4 reactions and 4 genes.

- GTP + H2O → H+ + formate + 7,8-dihydroneopterin 3'-triphosphate in the cytosol. GTP 7,8-8,9-dihydrolase, encoded by bin_009_contig15_23516_24145_+.
- 7,8-dihydroneopterin 3'-triphosphate + H2O → 6-carboxy-5,6,7,8-tetrahydropterin + acetaldehyde + triphosphate + 2 H+ in the cytosol. 6-carboxytetrahydropterin synthase, encoded by bin_009_contig12_19211_19735_+.
- H+ + 6-carboxy-5,6,7,8-tetrahydropterin → 7-carboxy-7-deazaguanine + ammonium in the cytosol. 7-carboxy-7-deazaguanine synthase, encoded by bin_009_contig12_17851_18486_+.
- 7-carboxy-7-deazaguanine + ammonium + ATP → H+ + preQ0 + ADP + phosphate + H2O in the cytosol. 7-carboxy-7-carbaguanine:ammonia ligase (ADP-forming), encoded by bin_009_contig12_18811_19218_+.

Genes: bin_009_contig15_23516_24145_+, bin_009_contig12_19211_19735_+, bin_009_contig12_18811_19218_+, bin_009_contig12_17851_18486_+